AGORA 1.03 Prevotella disiens JCM 6334 = ATCC 29426: Urea cycle
Organism: Prevotella disiens JCM 6334 = ATCC 29426
3 reactions and 2 genes.

- L-Glutamate 5-semialdehyde -> 1-Pyrroline-5-carboxylate + Water + proton in the cytosol. L-Glutamate 5-Semialdehyde Dehydratase (Spontaneous), encoded by unknown gene.
- proton + Ornithine -> carbon dioxide + Putrescine in the cytosol. Ornithine Decarboxylase (EC 4.1.1.17), encoded by g.208292.CDS.521.
- 2-oxoglutaramate + Water -> 2-Oxoglutarate + Ammonium in the cytosol. 2-Oxoglutaramate Amidohydrolase (EC 3.5.1.111, 3.5.1.3), encoded by g.208292.CDS.290.